AGORA2 Enterococcus faecalis B4969: genome-scale metabolic model of Enterococcus faecalis B4969 (version 2.01)
AGORA2 reconstructs the metabolism of human-associated microbes: drafts from KBase/ModelSEED refined with the DEMETER pipeline (Heinken et al. 2023, PMID 36658342).

The model has 1233 reactions, 1065 metabolites and 789 genes. Metabolites by compartment: cytosol 900, extracellular space 165.

Subsystems (reactions, genes):
- Exchange/demand reaction: 180, 128
- Transport, extracellular: 174, 181
- Glycerophospholipid metabolism: 155, 21
- Fatty acid synthesis: 109, 6
- Nucleotide interconversion: 71, 37
- Cell wall biosynthesis: 64, 29
- Glycolysis/gluconeogenesis: 30, 36
- Ubiquinone and other terpenoid-quinone biosynthesis: 24, 11
- Folate metabolism: 22, 17
- Pyrimidine synthesis: 22, 15
- Pentose phosphate pathway: 20, 16
- Peptide metabolism: 18, 2
- Pyruvate metabolism: 17, 23
- Pyrimidine catabolism: 16, 12
- Valine, leucine, and isoleucine metabolism: 14, 7
- Arginine and proline metabolism: 14, 19
- Purine catabolism: 12, 12
- Aminosugar metabolism: 12, 16
- Terpenoid backbone biosynthesis: 12, 6
- Vitamin B12 metabolism: 11, 1
- CoA synthesis: 11, 12
- Purine synthesis: 11, 12
- Methionine and cysteine metabolism: 11, 16
- Reactions with no subsystem: 11, 10
- Phenylalanine metabolism: 11, 14
- Fructose and mannose metabolism: 11, 9
- NAD metabolism: 11, 9
- Glycine, serine, alanine, and threonine metabolism: 10, 8
- Starch and sucrose metabolism: 10, 12
- Thiamine metabolism: 9, 10
- Galactose metabolism: 8, 13
- Lysine metabolism: 7, 6
- Pentose and glucuronate interconversions: 7, 9
- Heme synthesis: 7, 2
- Alanine and aspartate metabolism: 6, 7
- Glutamate metabolism: 6, 6
- Drug metabolism: 6, 7
- Vitamin B2 metabolism: 6, 7
- Tyrosine metabolism: 5, 6
- Squalene and cholesterol synthesis: 5, 5
- Propanoate metabolism: 4, 4
- Nucleotide salvage pathway: 4, 4
- Glutathione metabolism: 4, 4
- Citric acid cycle: 4, 6
- Cholesterol metabolism: 4, 5
- Urea cycle: 4, 1
- Fatty acid oxidation: 3, 5
- Butanoate metabolism: 3, 2
- Plant polysaccharide degradation: 3, 0
- Inositol phosphate metabolism: 3, 1
- Glyoxylate and dicarboxylate metabolism: 3, 2
- ROS detoxification: 3, 3
- Benzoate degradation: 2, 2
- Vitamin B6 metabolism: 2, 1
- Nucleotide sugar metabolism: 2, 3
- tRNA Charging: 2, 1
- Selenoamino acid metabolism: 2, 2
- Unassigned: 2, 5
- Aminobenzoate degradation: 1, 1
- Ascorbate and aldarate metabolism: 1, 1
- Beta-alanine metabolism: 1, 1
- Biotin metabolism: 1, 3
- Heparan sulfate degradation: 1, 3
- Tetrahydrobiopterin metabolism: 1, 1
- Miscellaneous: 1, 0
- Biosynthesis of siderophore group nonribosomal peptides: 1, 1
- Oxidative phosphorylation: 1, 1
- Lipoate metabolism: 1, 2
- Lipopolysaccharide biosynthesis: 1, 1
- Others: 1, 1
- Sulfur metabolism: 1, 2